Vitamin B6 metabolism in an organism or community that the file does not name
Subsystem of Cyanothece_SEED_model (vivarium-collective/cdFBA), a genome-scale metabolic model of an organism or community that the file does not name. It holds 10 reactions and 7 genes.
The model file names no subsystems; reactions are grouped by the subsystem or pathway that their identifiers have in BiGG, VMH, KEGG or MetaCyc, so a group may be only a fragment of its pathway.

- H2O + NAD + D-Erythrose4-phosphate → NADH + 2 H+ + 4-Phosphoerythronate in the cytosol_0. D-erythrose 4-phosphate:NAD+ oxidoreductase (EC 1.2.1.72), encoded by fig|6666666.590271.peg.425 or fig|6666666.590271.peg.716.
- NAD + 4-(Phosphonooxy)-threonine ⇌ NADH + H+ + 2-Amino-3-oxo-4-phosphonooxybutyrate in the cytosol_0. NAD-dependent threonine 4-phosphate dehydrogenase (EC 1.1.1.262), encoded by fig_FEK30_RS07460.
- H+ + 2-Amino-3-oxo-4-phosphonooxybutyrate → CO2 + 3-Amino-2-oxopropyl phosphate in the cytosol_0. rxn05116, encoded by fig_FEK30_RS07460.
- 1-deoxy-D-xylulose5-phosphate + 3-Amino-2-oxopropyl phosphate → 2 H2O + Phosphate + Pyridoxine phosphate + 2 H+ in the cytosol_0. pyridoxine 5'-phosphate synthase (EC 2.6.99.2), encoded by fig_FEK30_RS04515.
- ATP + Pyridoxol ⇌ ADP + Pyridoxine phosphate in the cytosol_0. ATP pyridoxine 5 phosphotransferase (EC 2.7.1.35), encoded by fig_FEK30_RS04515.
- O2 + Pyridoxine phosphate → Pyridoxal phosphate + H2O2 in the cytosol_0. Pyridoxine 5-phosphate:oxygen oxidoreductase (deaminating) (EC 1.4.3.5), encoded by fig_FEK30_RS02605.
- ATP + Pyridoxal ⇌ ADP + Pyridoxal phosphate in the cytosol_0. ATP:pyridoxal 5'-phosphotransferase (EC 2.7.1.35), encoded by fig_FEK30_RS06645.
- H2O + 4-(Phosphonooxy)-threonine → H+ + Phosphate + 4-Hydroxy-L-threonine in the cytosol_0. O-Phospho-4-hydroxy-L-threonine phospho-lyase (adding water) (EC 4.2.3.1), encoded by fig_FEK30_RS05490.
- ATP + PM ⇌ ADP + Pyridoxamine phosphate in the cytosol_0. ATP:pyridoxal 5'-phosphotransferase (EC 2.7.1.35), encoded by fig_FEK30_RS06645.
- H2O + O2 + Pyridoxamine phosphate → NH3 + Pyridoxal phosphate + H2O2 in the cytosol_0. Pyridoxamine-5'-phosphate:oxygen oxidoreductase (deaminating) (EC 1.4.3.5), encoded by fig_FEK30_RS02605.